# Cardiolipin Biosynthesis CL(i-16:0/i-16:0/19:0/i-21:0) (PW466874)

Organism: Homo sapiens
Category: Metabolic

## Description
Cardiolipin (CL) is an important component of the inner mitochondrial membrane where it constitutes about 20% of the total lipid composition. It is essential for the optimal function of numerous enzymes that are involved in mitochondrial energy metabolism (Wikipedia). Cardiolipin biosynthesis occurs mainly in the mitochondria, but there also exists an alternative synthesis route for CDP-diacylglycerol that takes place in the endoplasmic reticulum. This second route may supplement this pathway. All membrane-localized enzymes are coloured dark green in the image. First, dihydroxyacetone phosphate (or glycerone phosphate) from glycolysis is used by the cytosolic enzyme glycerol-3-phosphate dehydrogenase [NAD(+)] to synthesize sn-glycerol 3-phosphate. Second, the mitochondrial outer membrane enzyme glycerol-3-phosphate acyltransferase esterifies an acyl-group to the sn-1 position of sn-glycerol 3-phosphate to form 1-acyl-sn-glycerol 3-phosphate (lysophosphatidic acid or LPA). Third, the enzyme 1-acyl-sn-glycerol-3-phosphate acyltransferase converts LPA into phosphatidic acid (PA or 1,2-diacyl-sn-glycerol 3-phosphate) by esterifying an acyl-group to the sn-2 position of the glycerol backbone. PA is then transferred to the inner mitochondrial membrane to continue cardiolipin synthesis. Fourth, magnesium-dependent phosphatidate cytidylyltransferase catalyzes the conversion of PA into CDP-diacylglycerol. Fifth, CDP-diacylglycerol--glycerol-3-phosphate 3-phosphatidyltransferase synthesizes phosphatidylglycerophosphate (PGP). Sixth, phosphatidylglycerophosphatase and protein-tyrosine phosphatase dephosphorylates PGP to form phosphatidylglycerol (PG). Last, cardiolipin synthase catalyzes the synthesis of cardiolipin by transferring a phosphatidyl group from a second CDP-diacylglycerol to PG. It requires a divalent metal cation cofactor.

## Reactions among these elements
1. Dihydroxyacetone phosphate + NADH => Glycerol 3-phosphate + NAD; enzyme: Glycerol-3-phosphate dehydrogenase [NAD(+)], cytoplasmic (GPD1)

## Proteins
Glycerol-3-phosphate dehydrogenase [NAD(+)], cytoplasmic (GPD1, P21695); 1-Acyl-sn-glycerol-3-phosphate acyltransferase epsilon (AGPAT5, Q9NUQ2); Phosphatidate cytidylyltransferase 2 (CDS2, O95674); CDP-diacylglycerol--glycerol-3-phosphate 3-phosphatidyltransferase, mitochondrial (PGS1, Q32NB8); Phosphatidylglycerophosphatase and protein-tyrosine phosphatase 1 (PTPMT1, Q8WUK0); Cardiolipin synthase (CRLS1, Q9UJA2); Glycerol-3-phosphate acyltransferase

## Genes in the diagram
GPAM

## Metabolites
CDP-DG(i-16:0/i-16:0); Coenzyme A; Cytidine monophosphate; Cytidine triphosphate; Dihydroxyacetone phosphate; Glycerol 3-phosphate; Hydrogen Ion; Isohexadecanoyl-CoA; NAD; NADH; PG(16:0/16:0); Phosphate; Pyrophosphate; Water

## References
PMID 16678169, PMID 21173190, PMID 22409430, PMID 16460752